Pathway: Novobiocin biosynthesis - Paraburkholderia sp. 22B1P
KEGG pathway pazz00401
Organism: Paraburkholderia sp. 22B1P (Prokaryotes > Bacteria > Betaproteobacteria > Paraburkholderia)
Derived from the reference map by orthology, which does not show that the pathway is active here.
Only part of this genome's gene assignments is listed here.
Class: Metabolism > Biosynthesis of other secondary metabolites

Reactions:
- L-Tyrosine <=> 3-(4-Hydroxyphenyl)pyruvate. L-Tyrosine + 2-Oxoglutarate <=> 3-(4-Hydroxyphenyl)pyruvate + L-Glutamate (R00734, EC 2.6.1.57, 2.6.1.9). Catalysed by histidinol-phosphate aminotransferase: hisC (PBP221_03260), hisC (PBP221_08010), hisC (PBP221_29450); aromatic-amino-acid transaminase: PBP221_13010, PBP221_21890, PBP221_45580.
- Prephenate => 3-(4-Hydroxyphenyl)pyruvate. Prephenate + NAD+ <=> 3-(4-Hydroxyphenyl)pyruvate + CO2 + NADH + H+ (R01728, EC 1.3.1.12). Catalysed by prephenate dehydrogenase: PBP221_08020.
